Arginine and proline metabolism - Streptococcus pyogenes MGAS10750 (serotype M4)
KEGG pathway spi00330
Organism: Streptococcus pyogenes MGAS10750 (serotype M4) (Prokaryotes > Bacteria > Bacilli > Streptococcus)
Derived from the reference map by orthology, which does not show that the pathway is active here.
Class: Metabolism > Amino acid metabolism

## Proline biosynthesis, glutamate => proline (module M00015, complete in this genome)
1) L-Glutamate => L-Glutamyl 5-phosphate. ATP + L-Glutamate <=> ADP + L-Glutamyl 5-phosphate (R00239, EC 2.7.2.11). Catalysed by glutamate 5-kinase: MGAS10750_Spy1481.
2) L-Glutamyl 5-phosphate => L-Glutamate 5-semialdehyde. L-Glutamate 5-semialdehyde + Orthophosphate + NADP+ <=> L-Glutamyl 5-phosphate + NADPH + H+ (R03313, EC 1.2.1.41). Catalysed by glutamate-5-semialdehyde dehydrogenase: proA (MGAS10750_Spy1480).
3) L-Glutamate 5-semialdehyde <=> (S)-1-Pyrroline-5-carboxylate. L-Glutamate 5-semialdehyde <=> (S)-1-Pyrroline-5-carboxylate + H2O (R03314). Non-enzymatic.
4) (S)-1-Pyrroline-5-carboxylate <=> L-Proline. L-Proline + NADP+ <=> (S)-1-Pyrroline-5-carboxylate + NADPH + H+ (R01251, EC 1.5.1.2). Catalysed by pyrroline-5-carboxylate reductase: proC (MGAS10750_Spy0103).

## Further reactions
  (S)-1-Pyrroline-5-carboxylate <=> L-Proline. L-Proline + NAD+ <=> (S)-1-Pyrroline-5-carboxylate + NADH + H+ (R01248, EC 1.5.1.2). Catalysed by pyrroline-5-carboxylate reductase: proC.
  4-Guanidinobutanamide => 4-Guanidinobutanoate. 4-Guanidinobutanamide + H2O <=> 4-Guanidinobutanoate + Ammonia (R03180, EC 3.5.1.4). Catalysed by amidase: amiC (MGAS10750_Spy0797), MGAS10750_Spy1788.
  L-1-Pyrroline-3-hydroxy-5-carboxylate => Hydroxyproline. Hydroxyproline + NAD+ <=> L-1-Pyrroline-3-hydroxy-5-carboxylate + NADH + H+ (R03291, EC 1.5.1.2). Catalysed by pyrroline-5-carboxylate reductase: proC.
  L-1-Pyrroline-3-hydroxy-5-carboxylate => Hydroxyproline. Hydroxyproline + NADP+ <=> L-1-Pyrroline-3-hydroxy-5-carboxylate + NADPH + H+ (R03293, EC 1.5.1.2). Catalysed by pyrroline-5-carboxylate reductase: proC.

## Modules complete in this genome
  Proline biosynthesis, glutamate => proline (M00015)
